One subsystem of Path2Models BMID000000141041, a genome-scale metabolic model of Scheffersomyces stipitis (strain ATCC 58785 / CBS 6054 / NBRC 10063 / NRRL Y-11545): 1 reaction and 1 gene.
The model assigns no subsystems; reactions are grouped by the KEGG pathway of their KEGG reaction, so a group may be only a fragment of its pathway. Arrows are two-way because the pipeline did not curate directions.

reaction | equation | compartment | EC | gene rule | PMID
R06851 | H2O + NADP(+) + benzene-1,2,4-triol <=> H(+) + hydroquinone + dioxygen + NADPH | intracellular | 1.14.13.- | PICST_29411 | -

Subsystem: Aminobenzoate degradation